norspermidine biosynthesis in an organism or community that the file does not name
Subsystem of SGB_006 (petemeng/metagenomics-best-practices), a genome-scale metabolic model of an organism or community that the file does not name. It holds 3 reactions and 5 genes.

1. ATP:L-aspartate 4-phosphotransferase (rxn00337_c0), EC 2.7.2.4
   ATP + L-Aspartate <-> ADP + 4-Phospho-L-aspartate  (cytosol)
   Genes: SGB_006__k141_24474_1 or SGB_006__k141_37487_6 or SGB_006__k141_37740_2
   KEGG R00480; MetaNetX MNXR96085

2. L-Aspartate-4-semialdehyde:NADP+ oxidoreductase (phosphorylating) (rxn01643_c0), EC 1.2.1.11
   Phosphate + NADP + L-Aspartate4-semialdehyde <-> H+ + NADPH + 4-Phospho-L-aspartate  (cytosol)
   Genes: SGB_006__k141_39904_3
   KEGG R02291; MetaNetX MNXR96039

3. L-2,4-diaminobutyrate:2-oxoglutarate 4-aminotransferase (rxn04786_c0), EC 2.6.1.76
   L-Glutamate + L-Aspartate4-semialdehyde <-> 2-Oxoglutarate + L-2,4-Diaminobutyrate  (cytosol)
   Genes: SGB_006__k141_51712_2
   KEGG R06977; MetaNetX MNXR97074

Genes: SGB_006__k141_24474_1, SGB_006__k141_37487_6, SGB_006__k141_37740_2, SGB_006__k141_39904_3, SGB_006__k141_51712_2